KBase model GCF_000017145.1: Thiamine metabolism
Organism: Sinorhizobium medicae WSM419
7 reactions and 5 genes.
The model file names no subsystems; reactions are grouped by the subsystem or pathway that their identifiers have in BiGG, VMH, KEGG or MetaCyc, so a group may be only a fragment of its pathway.

- ATP + Toxopyrimidine <=> ADP + H+ + 4-Amino-5-phosphomethyl-2-methylpyrimidine in the cytosol. ATP:4-amino-5-hydroxymethyl-2-methylpyrimidine 5-phosphotransferase (EC 2.7.1.49), encoded by Smed_4962. KEGG R03471.
- ATP + H+ + 4-Amino-5-phosphomethyl-2-methylpyrimidine <=> ADP + 4-Amino-2-methyl-5-diphosphomethylpyrimidine in the cytosol. ATP:4-amino-2-methyl-5-phosphomethylpyrimidine phosphotransferase (EC 2.7.4.7), encoded by Smed_4962. KEGG R04509.
- 4-Methyl-5--2-phosphoethyl-thiazole + 4-Amino-2-methyl-5-diphosphomethylpyrimidine <=> PPi + Thiamine phosphate in the cytosol. 2-methyl-4-amino-5-hydroxymethylpyrimidine-diphosphate:4-methyl-5-(2-phosphoethyl)-thiazole 2-methyl-4-aminopyridine-5-methenyltransferase (EC 2.5.1.3), encoded by Smed_4170. KEGG R03223.
- ATP + H+ + Thiamine phosphate => ADP + TPP in the cytosol. ATP:thiamin-phosphate phosphotransferase (EC 2.7.4.16), no gene assigned. KEGG R00617.
- ATP + Thiamin <=> AMP + TPP + H+ in the cytosol. ATP:thiamine diphosphotransferase (EC 2.7.6.2), encoded by Smed_3105. KEGG R00619.
- Glycine => 3 H+ + Iminoglycine in the cytosol. glycine oxidase (EC 1.4.3.19), encoded by Smed_4173. KEGG R07463.
- Pyruvate + H+ + Glyceraldehyde3-phosphate => CO2 + 1-deoxy-D-xylulose5-phosphate in the cytosol. 1-Deoxy-D-xylulose-5-phosphate pyruvate-lyase (carboxylating) (EC 2.2.1.7), encoded by Smed_0492. KEGG R05636.

Genes: Smed_4170, Smed_4962, Smed_4173, Smed_3105, Smed_0492